# Exopolysaccharide biosynthesis - Listeria monocytogenes F2365 (serotype 4b)
KEGG pathway lmf00543
Organism: Listeria monocytogenes F2365 (serotype 4b) (Prokaryotes > Bacteria > Bacilli > Listeria)
Genes are placed on KEGG's reference pathway by orthology. The organism may not use every step.
Class: Metabolism > Glycan biosynthesis and metabolism

Extracellular polysaccharides or exopolysaccharides (EPS) are diverse macromolecules synthesized by microorganisms and secreted into the surrounding environment. Major parts of biofilms for bacterial communities are formed by exopolysaccharides, such as colonic acid, alginate, Psl polysaccharide, poly-N-acetyl-glucosamine and vibrio polysaccharide. Other examples of EPSs include amylovoran and stewartan in plant-pathogenic bacteria, as well as industrially used xanthan.

Genes
* LMOf2365_0979: llm protein [K02851; EC 2.7.8.33, 2.7.8.35]
* LMOf2365_2492: glycosyl transferase, group 4 family protein [K02851; EC 2.7.8.33, 2.7.8.35]
* cysE (LMOf2365_0250): serine O-acetyltransferase [K00640; EC 2.3.1.30]
